NAD (SMP0516205)

Organism: Escherichia coli
Category: Metabolite Pathway / Signaling

Description:
The NAD effector pathway is a regulatory system that controls the biosynthesis and salvage of nicotinamide adenine dinucleotide (NAD⁺), a central coenzyme in redox metabolism, energy production, and cellular signaling. This pathway is regulated by NadR, a dual-function protein that acts as both a transcriptional repressor and, in some organisms, a nicotinamide riboside kinase. NadR is a 45-kDa bifunctional regulator protein. In vivo genetic studies indicate that NadR represses three genes involved in the biosynthesis of NAD. It also participates with an integral membrane protein (PnuC) in the import of nicotinamide mononucleotide, an NAD precursor. NadR senses intracellular NAD⁺ levels and represses the transcription of genes involved in NAD⁺ biosynthesis and uptake when NAD⁺ is abundant. When NAD⁺ levels are low, NadR-mediated repression is relieved, allowing the expression of genes that support NAD⁺ production and import. Key genes in the NadR regulog include: nadA – Encodes quinolinate synthase, a key enzyme in the de novo NAD⁺ biosynthesis pathway. It catalyzes the formation of quinolinic acid from iminoaspartate and dihydroxyacetone phosphate, an essential early step in NAD⁺ biosynthesis. pnuC – Encodes a nicotinamide riboside transporter, which facilitates the uptake of extracellular nicotinamide riboside, enabling NAD⁺ salvage through conversion of imported precursors.

References:
PMID 15805524, PMID 15967443, PMID 9882682, PMID 6280141, PMID 6280140, PMID 9278503, PMID 2841129, PMID 8905232